iBWG_1329 (pascalaldo/bigg_models_data), a genome-scale metabolic model of an organism or community that the file does not name: subsystems with one or two reactions
The model file names no subsystems; reactions are grouped by the subsystem or pathway that their identifiers have in BiGG, VMH, KEGG or MetaCyc, so a group may be only a fragment of its pathway.

Benzoate degradation
1. 3-oxoadipyl-CoA thiolase, EC 2.3.1.16, 2.3.1.174
   CoA + 3-Oxoadipyl-CoA -> Acetyl-CoA + Succinyl-CoA  (cytosol)
   Genes: BWG_1226

Alternate Carbon
1. aconitate isomerase (spontaneous), EC 5.3.3.7
   trans-Aconitate <-> cis-Aconitate  (cytosol)
   Genes: none (spontaneous)
2. Trans-aconitate methyltransferase, EC 2.1.1.144
   trans-Aconitate + S-Adenosyl-L-methionine -> E-3-carboxy-2-pentenedioate 6-methyl ester + S-Adenosyl-L-homocysteine  (cytosol)
   Genes: BWG_1338

Biomass and maintenance functions
1. ATP maintenance requirement, EC 3.6.1.15, 3.6.1.3, 3.6.1.5
   ATP + H2O -> ADP + H+ + Phosphate  (cytosol)
2. nucleoside-triphosphatase (ATP), EC 3.6.1.15, 3.6.1.3, 3.6.1.5
   ATP + H2O -> ADP + H+ + Phosphate  (cytosol)
   Genes: BWG_0521 or BWG_3876

ROS Detoxification
1. catalase, EC 1.11.1.21, 1.11.1.6
   2 Hydrogen peroxide -> 2 H2O + O2  (cytosol)
   Genes: BWG_1545 or BWG_3611 Closed in the default model.
2. superoxide dismutase, EC 1.15.1.1
   2 H+ + 2 Superoxide anion -> Hydrogen peroxide + O2  (cytosol)
   Genes: BWG_3578 or BWG_1471 Closed in the default model.

Sulfite metabolism
1. Cyanide sulfurtransferase, EC 2.8.1.1
   Hydrogen cyanide + Thiosulfate -> H+ + Sulfite + Thiocyanate  (cytosol)
   Genes: BWG_3118

Iron uptake and metabolism
1. flavodoxin reductase (NADPH)
   2 flavodoxin semi oxidized + NADPH -> 2 Flavodoxin reduced + H+ + NADP+  (cytosol)
   Genes: (BWG_0545 and BWG_3593) or (BWG_2620 and BWG_3593)

Glutathione metabolism
1. glutathione peridoxase, EC 1.11.1.9
   2 Reduced glutathione + Hydrogen peroxide -> Oxidized glutathione + 2 H2O  (cytosol)
   Genes: BWG_1524

Butanoate metabolism
1. HCO3 equilibration reaction, EC 4.2.1.1
   CO2 + H2O <-> H+ + Bicarbonate  (cytosol)
   Genes: BWG_0119

Ubiquinone and other terpenoid-quinone biosynthesis
1. Isochorismate Synthase
   chorismate -> Isochorismate  (cytosol)
   Genes: BWG_0466

Respiration
1. polyphosphate kinase
   ATP + Diphosphate <-> ADP + Inorganic triphosphate  (cytosol)
   Genes: BWG_2265
2. polyphosphate kinase
   ATP + Phosphate <-> ADP + Diphosphate  (cytosol)
   Genes: BWG_2265

Selenoamino acid metabolism
1. Selenophosphate synthase, EC 2.7.9.3
   ATP + H2O + Selenide -> AMP + Phosphate + Selenophosphate  (cytosol)
   Genes: BWG_1577

Sulfur metabolism
1. sulfite reductase (NADPH2)
   5 H+ + 3 NADPH + Sulfite -> 3 H2O + Hydrogen sulfide + 3 NADP+  (cytosol)
   Genes: BWG_2499 and BWG_2500

Cofactor and Prosthetic Group Metabolism
1. hydrogen peroxide reductase (thioredoxin), EC 1.11.1.15, 1.11.1.16
   Hydrogen peroxide + Reduced thioredoxin -> 2 H2O + Oxidized thioredoxin  (cytosol)
   Genes: (BWG_2244 and BWG_3464) or (BWG_2244 and BWG_2346) or BWG_1524

Glycine, serine, alanine, and threonine metabolism
1. L-allo-Threonine Aldolase
   L-Allo-threonine -> Acetaldehyde + Glycine  (cytosol)
   Genes: BWG_2315 or BWG_0723
2. Threonine aldolase
   L-Threonine -> Acetaldehyde + Glycine  (cytosol)
   Genes: BWG_2315 or BWG_0723

Nucleotides and nucleic acids
1. uricase, EC 1.7.3.3
   2 H2O + O2 + Urate -> Allantoin + CO2 + Hydrogen peroxide  (cytosol)

Translation
1. Pseudouridylate synthase
   2 H+ + alpha-D-Ribose 5-phosphate + Uracil -> H2O + Pseudouridine 5-phosphate  (cytosol)
   Genes: BWG_2354

Fatty acid oxidation
1. hexadecenoyl coa cis trans isomerization
   Hexadecenoyl-CoA (n-C16:1CoA) -> trans-Hexadec-2-enoyl-CoA  (cytosol)
   Genes: BWG_3522

Phenylalanine metabolism
1. Phenylacetyl-CoA oxygenase/reductase
   H2 + O2 + Phenylacetyl-CoA -> 1,2-Dihydroxy-1,2-dihydrophenylacetyl-CoA  (cytosol)
   Genes: BWG_1219 and BWG_1221 and BWG_1218 and BWG_1220 and BWG_1217

Purine synthesis
1. phosphoribosylaminoimidazolesuccinocarboxamide synthase
   5-amino-1-(5-phospho-D-ribosyl)imidazole-4-carboxylate + L-Aspartate + ATP <-> (S)-2-[5-Amino-1-(5-phospho-D-ribosyl)imidazole-4-carboxamido]succinate + ADP + H+ + Phosphate  (cytosol)
   Genes: BWG_2240

Tryptophan metabolism
1. tryptophan transaminase, EC 2.6.1.27
   2-Oxoglutarate + L-Tryptophan <-> L-Glutamate + Indolepyruvate  (cytosol)
   Genes: BWG_3767

Transport, extracellular
1. inositol transport in via proton symport
   H+ [extracellular space] + myo-Inositol [extracellular space] <-> H+ [cytosol] + myo-Inositol [cytosol]

Alternate Carbon source
1. D Galactosamine 6 phosphate isomerase
   N Acetyl D galactosamine 6 phosphate + H2O -> D Galactosamine 6 phosphate + Ammonium  (cytosol)
   Genes: BWG_2845
2. N Acetyl D Galactosamine 6 phosphate isomerase, EC 3.5.99, 5.3.1.-
   D Galactosamine 6 phosphate + H2O -> Ammonium + D Tagatose 6 phosphate  (cytosol)
   Genes: BWG_2845

penicillin breakdown
1. Penicillin transport via outer membrane porin
   Penicillin G [extracellular space] <-> Penicillin G [periplasm]
   Genes: BWG_0223 or BWG_0781 or BWG_1205 or BWG_1989
2. 6 aminopenicillanic acid transport via outer membrane porin
   6 Aminopenicillanic acid [extracellular space] <-> 6 Aminopenicillanic acid [periplasm]
   Genes: BWG_0223 or BWG_0781 or BWG_1205 or BWG_1989

Other Amino Acid Metabolism
1. choline dehydrogenase, EC 1.1.1, 1.1.1.1
   Choline + NAD+ -> Betaine aldehyde + H+ + NADH  (cytosol)
   Genes: adhE or adhB

Ubiquinone Biosynthesis
1. URFGTT, EC 2.1.1.163, 2.1.1.201
   2-Octaprenyl-6-methoxy-1,4-benzoquinone + S-Adenosyl-L-methionine -> 2-Octaprenyl-3-methyl-6-methoxy-1,4-benzoquinone + S-Adenosyl-L-homocysteine + H+  (cytosol)
   Genes: BWG_3511